Inositol phosphate metabolism in Salmonella enterica subsp enterica serovar Newport str CVM 19447
Subsystem of AGORA2 Salmonella enterica subsp enterica serovar Newport str CVM 19447, a genome-scale metabolic model of Salmonella enterica subsp enterica serovar Newport str CVM 19447, version 2.01. It holds 12 reactions and 13 genes.

reaction | equation | compartment | EC | gene rule | PMID
DKDID2: D-2,3-Dikety 4-deoxy-epi-inisitol dehydratase | D-2,3-Diketo 4-deoxy-epi-inositol + H2O -> 5-Deoxy glucuronic acid + H+ | cytosol | 3.7.1.22 | SEEN447_RS35025 | -
HMR_6549: 1-Phosphatidyl-1D-Myo-Inositol-3, 4-Bisphosphate 4-Phosphohydrolase | H2O + 1-phosphatidyl-1D-myo-inositol 3,4-bisphosphate(5-) -> 1-phosphatidyl-1D-myo-inositol 3-phosphate(3-) + phosphate | cytosol | 3.1.3.66 | SEEN447_RS38590 | -
HMR_6550: Phosphatidylinositol-3, 4, 5-Trisphosphate 3-Phosphatase | H2O + 1-phosphatidyl-1D-myo-inositol 3,4-bisphosphate(5-) -> 1-phosphatidyl-1D-myo-inositol 4-phosphate(3-) + phosphate | cytosol | 3.1.3.67 | WP_000106847.1 | -
PMIPPT: ATP:1-phosphatidyl-1D-myo-inositol-4-phosphate 5-phosphotransferase | ATP + 1-phosphatidyl-1D-myo-inositol 4-phosphate(3-) <-> ADP + H+ + phosphatidylinositol 4,5-bisphosphate | cytosol | - | WP_000983569.1 or WP_000818621.1 | -
PITPPH: Phosphatidylinositol-3,4,5-trisphosphate 3-phosphohydrolase | H2O + 1-phosphatidyl-1D-myo-inositol 3,4,5-trisphosphate(7-) <-> phosphatidylinositol 4,5-bisphosphate + phosphate | cytosol | - | WP_000948794.1 | -
MI13PP: Inositol-1, 3-Bisphosphate 3-Phosphatase | H2O + 1D-myo-Inositol 1,3-bisphosphate -> 1D-myo-inositol 1-phosphate(2-) + phosphate | cytosol | 3.1.3.64 | WP_000106847.1 | -
MI1PP: Myo-Inositol 1-Phosphatase | H2O + 1D-myo-inositol 1-phosphate(2-) -> myo-inositol + phosphate | cytosol | 3.1.3.25 | SEEN447_RS41885 | -
MI145PK: Inositol-1, 4, 5-Trisphosphate 3-Kinase | ATP + 1D-myo-inositol 1,4,5-trisphosphate(6-) -> ADP + H+ + 1D-myo-inositol 1,3,4,5-tetrakisphosphate(8-) | cytosol | - | WP_000561677.1 or SEEN447_RS35810 | -
MI34PP: Inositol-3, 4-Bisphosphate 4-Phosphatase | H2O + 1D-myo-Inositol 3,4-bisphosphate -> 1D-myo-inositol 3-phosphate(2-) + phosphate | cytosol | 3.1.3.66 | SEEN447_RS38590 | -
MI3PP: Myo-Inositol 3-Phosphatase | H2O + 1D-myo-inositol 3-phosphate(2-) -> myo-inositol + phosphate | cytosol | 3.1.3.25 | SEEN447_RS41885 | -
MI4PP: Myo-Inositol 4-Phosphatase | H2O + 1D-myo-inositol 4-phosphate(2-) -> myo-inositol + phosphate | cytosol | 3.1.3.25 | SEEN447_RS41885 | -
MINOHPPH: myo-Inositol-hexakisphosphate 6-phosphohydrolase | H2O + myo-inositol hexakisphosphate(12-) <-> myo-inositol 1,3,4,5,6-pentakisphosphate(10-) + phosphate | cytosol | - | SEEN447_RS25585 or SEEN447_RS45215 or WP_001132983.1 or SEEN447_RS34195 | -